Methionine and cysteine metabolism in Escherichia coli MP021017 10
Subsystem of AGORA2 Escherichia coli MP021017 10, a genome-scale metabolic model of Escherichia coli MP021017 10, version 2.01. It holds 29 reactions and 38 genes.

reaction | equation | compartment | EC | gene rule | PMID
homoserine O-succinyltransferase | L-homoserine + Succinyl-CoA -> CoA + O-Succinyl-L-homoserine | cytosol | 2.3.1.46 | 1116064.3.4769.peg | -
O-succinylhomoserine lyase reversible | L-cysteine + O-Succinyl-L-homoserine <-> L-cystathionine + H+ + Succinate | cytosol | 4.2.99.9 | WP_001295694.1 or ECMP02101710_RS01795 | -
cystathionine b-lyase | L-cystathionine + H2O -> L-homocysteine + Ammonium + Pyruvate | cytosol | 4.4.1.8 | 1116064.3.3684_18.peg | -
Adenosylhomocysteinase | S-Adenosyl-L-homocysteine + H2O <-> Adenosine + L-homocysteine | cytosol | 3.3.1.1 | WP_001645054.1 | -
Cystathionine Beta-Synthase | L-homocysteine + L-serine -> L-cystathionine + H2O | cytosol | 4.2.1.22 | 1116064.3.2904_5.peg or 1116064.3.2911_7.peg | -
Methionine Synthase | 5-Methyltetrahydrofolate + L-homocysteine -> H+ + L-methionine + 5,6,7,8-Tetrahydrofolate | cytosol | 2.1.1.13 | 1116064.3.4776.peg | -
Methionine Adenosyltransferase | ATP + H2O + L-methionine -> S-Adenosyl-L-methionine + phosphate + Diphosphate | cytosol | 2.5.1.6 | ECMP02101710_RS06915 | -
Methyltransferase | 5 Methyltetrahydropteroyltri L glutamate + S-Adenosyl-L-homocysteine + H+ <-> S-Adenosyl-L-methionine + Tetrahydropteroyltri L glutamate | cytosol | 2.1.1.- | WP_000153967.1 or ECMP02101710_RS02325 | -
S-adenosyl-L-methionine:(S)-coclaurine-N-methyltransferase | S-Adenosyl-L-methionine + (S)-Coclaurine <-> S-Adenosyl-L-homocysteine + H+ + (S)-N-Methylcoclaurine | cytosol | - | ECMP02101710_RS14845 or WP_001409682.1 | -
S-adenosylhomocysteine nucleosidase reversible | S-Adenosyl-L-homocysteine + H2O <-> Adenine + S-Ribosyl-L-homocysteine | cytosol | 3.2.2.9 | ECMP02101710_RS20850 and ECMP02101710_RS20850 | -
S-ribosylhomocysteine cleavage enzyme | S-Ribosyl-L-homocysteine -> 4,5-dihydroxy-2,3-pentanedione + L-homocysteine | cytosol | 4.4.1.21 | ECMP02101710_RS08280 or WP_001130211.1 | -
5 methyltetrahydropteroyltriglutamate homocysteine S methyltransferase | 5 Methyltetrahydropteroyltri L glutamate + L-homocysteine -> L-methionine + Tetrahydropteroyltri L glutamate | cytosol | 2.1.1.14 | 1116064.3.4581_18.peg | -
methionine g lyase | H2O + L-methionine -> 2-Oxobutanoate + Methanethiol + Ammonium | cytosol | 4.4.1.11 | ECMP02101710_RS12425 | -
O-succinylhomoserine lyase (elimination), reversible | H2O + O-Succinyl-L-homoserine <-> 2-Oxobutanoate + H+ + Ammonium + Succinate | cytosol | 4.2.99.9 | WP_001295694.1 or ECMP02101710_RS01795 | -
L-methionine methanethiol-lyase | L-methionine <-> 2-Aminobut-2-enoate + Methanethiol | cytosol | - | ECMP02101710_RS12425 | -
L-methionine-S-oxide reductase, reversible | L-Methionine Sulfoxide + Reduced thioredoxin <-> H2O + L-methionine + Oxidized thioredoxin | cytosol | 1.8.4.13, 1.8.4.14 | ECMP02101710_RS00430 | -
cysteine synthase (Thiosulfate) | O-Acetyl-L-serine + Reduced thioredoxin + thiosulfate(2-) <-> Acetate + L-cysteine + H+ + Sulfite + Oxidized thioredoxin | cytosol | 2.5.1.47 | ECMP02101710_RS09855 | -
Cysteine Desulfhydrase | L-cysteine + H2O -> Hydrogen sulfide + Ammonium + Pyruvate | cytosol | 4.4.1.1 | WP_001411264.1 or ECMP02101710_RS06390 | -
cysteine synthase | O-Acetyl-L-serine + Hydrogen sulfide -> Acetate + L-cysteine + H+ | cytosol | 2.5.1.47 | 1116064.3.2904_5.peg or 1116064.3.2911_7.peg | -
O-Acetyl-L-homoserine succinate-lyase (adding cysteine) | O-Acetyl-L-homoserine + L-cysteine -> Acetate + L-cystathionine + H+ | cytosol | 2.5.1.48 | 1116064.3.4704.peg | -
3-sulfolactate bisulfite-lyase | 3-Sulfolactate <-> H+ + Pyruvate + Sulfite | cytosol | - | ECMP02101710_RS14175 or WP_001237796.1 | -
3-Mercaptopyruvate:Cyanide Sulfurtransferase | 3-mercaptopyruvate + Sulfite -> Pyruvate + thiosulfate(2-) | cytosol | 2.8.1.2 | WP_000951213.1 or ECMP02101710_RS18275 | -
S-adenosyl-L-methionine:S-adenosyl-L-methionine 3-amino-3-carboxypropyltransferase | 3 S-Adenosyl-L-methionine <-> 3 5-Methylthioadenosine + 4 H+ + Nicotianamine | cytosol | - | ECMP02101710_RS09855 | -
3-Mercaptolactate:NAD+ Oxidoreductase | 3-Mercaptolactate + NAD+ <-> H+ + 3-mercaptopyruvate + NADH | cytosol | 1.1.1.27 | ECMP02101710_RS03505 | -
3-Mercaptopyruvate Sulfurtransferase | hydrogen cyanide + 3-mercaptopyruvate -> H+ + Pyruvate + thiocyanate | cytosol | 2.8.1.2 | ECMP02101710_RS18275 or WP_000951213.1 | -
RE3009C | Phosphoadenosine phosphosulfate + Reduced thioredoxin -> 2 H+ + adenosine 3,5-bismonophosphate(4-) + Sulfite + Oxidized thioredoxin | cytosol | - | (ECMP02101710_RS07810 and unknown gene) or (WP_000526505.1 or WP_000213028.1) | -
Serine acetyltransferase (EC 2.3.1.30) | Acetyl-CoA + L-serine -> O-Acetyl-L-serine + CoA | cytosol | 2.3.1.30 | 1116064.3.4333_1.peg or 1116064.3.586_4.peg | -
2-keto-4-methylthiobutyrate transamination | 2-keto-4-methylthiobutyrate + L-glutamate -> 2-Oxoglutarate + L-methionine | cytosol | 2.6.1.5, 2.6.1.57 | ECMP02101710_RS19185 | -
L-Serine Ammonia-Lyase Ec:4.3.1.17 | L-serine -> Ammonium + Pyruvate | cytosol | 4.3.1.17 | WP_000624298.1 or ((ECMP02101710_RS05890 or ECMP02101710_RS13125 or ECMP02101710_RS07625) and (ECMP02101710_RS05890 or ECMP02101710_RS13125 or ECMP02101710_RS07625)) | -

Genes: WP_000153967.1, ECMP02101710_RS02325, WP_001645054.1, ECMP02101710_RS20850, ECMP02101710_RS14845, WP_001409682.1, ECMP02101710_RS09855, WP_001411264.1, ECMP02101710_RS06390, 1116064.3.2904_5.peg, 1116064.3.2911_7.peg, 1116064.3.3684_18.peg, WP_000951213.1, ECMP02101710_RS18275, 1116064.3.4769.peg, ECMP02101710_RS03505, ECMP02101710_RS06915, 1116064.3.4704.peg, ECMP02101710_RS12425, 1116064.3.4776.peg, ECMP02101710_RS00430, 1116064.3.4581_18.peg, ECMP02101710_RS07810, WP_000526505.1, WP_000213028.1, ECMP02101710_RS08280, WP_001130211.1, 1116064.3.4333_1.peg, 1116064.3.586_4.peg, WP_001295694.1, ECMP02101710_RS01795, ECMP02101710_RS14175, WP_001237796.1, ECMP02101710_RS19185, WP_000624298.1, ECMP02101710_RS05890, ECMP02101710_RS13125, ECMP02101710_RS07625